Glycerophospholipid metabolism in Lactobacillus delbrueckii subsp bulgaricus ATCC 11842
Subsystem of AGORA2 Lactobacillus delbrueckii subsp bulgaricus ATCC 11842, a genome-scale metabolic model of Lactobacillus delbrueckii subsp bulgaricus ATCC 11842, version 2.01. It holds 99 reactions and 17 genes.
Reactions are grouped by the subsystem they have in other AGORA2 strains.

reaction | equation | compartment | EC | gene rule | PMID
AIHPDCOATA: 14-methyl-hexa-decanoyl-ACP[acyl-carrier-protein] transferase | 14-methyl-hexa-decanoyl-ACP + Coenzyme A ⇌ acyl carrier protein + fa12coa,Anteiso-C17:0 CoA Anteisoheptadecanoyl-CoA | cytoplasm | 2.3.1.180 | 390333.10.peg.846 | -
2MBCOATA: 2-methylbutanoyl-CoA[acyl-carrier-protein] transferase | 2-methylbutanoyl-CoA(4-) + acyl carrier protein ⇌ 2-methylbutanoyl-ACP,2-methylbutyryl-ACP + Coenzyme A | cytoplasm | 2.3.1.180 | 390333.10.peg.846 | -
AIPDCOATA: 12-methyl-tetra-decanoyl-ACP[acyl-carrier-protein] transferase | 12-methyl-tetra-decanoyl-ACP + Coenzyme A ⇌ acyl carrier protein + fa4coa,Anteiso-C15:0 CoA Anteisopentadecanoyl-CoA | cytoplasm | 2.3.1.180 | 390333.10.peg.846 | -
IBCOATA: 2-methylpropionyl-CoA[acyl-carrier-protein] transferase | acyl carrier protein + isobutyryl-CoA(4-) ⇌ 2-methylpropionyl-ACP,isobutyryl-ACP + Coenzyme A | cytoplasm | 2.3.1.180 | 390333.10.peg.846 | -
IHDCOATA: 14-methyl-pentadecanoyl-ACP[acyl-carrier-protein] transferase | 14-methyl-pentadecanoyl-ACP + Coenzyme A ⇌ acyl carrier protein + fa6coa,Iso-C16:0 CoA Isohexadecanoyl-CoA | cytoplasm | 2.3.1.180 | 390333.10.peg.846 | -
IHPDCOATA: 15-methyl-hexa-decanoyl-ACP[acyl-carrier-protein] transferase | 15-methyl-hexa-decanoyl-ACP + Coenzyme A ⇌ acyl carrier protein + fa11coa, Iso-C17:0 CoA Isoheptadecanoyl-CoA | cytoplasm | 2.3.1.180 | 390333.10.peg.846 | -
IPDCOATA: 13-methyl-tetra-decanoyl-ACP[acyl-carrier-protein] transferase | 13-methyl-tetra-decanoyl-ACP + Coenzyme A ⇌ acyl carrier protein + fa3coa,Iso-C15:0 CoA Isopentadecanoyl-CoA | cytoplasm | 2.3.1.180 | 390333.10.peg.846 | -
ITDCOATA: 12-methyl-tridecanoyl-ACP[acyl-carrier-protein] transferase | 12-methyl-tridecanoyl-ACP + Coenzyme A ⇌ acyl carrier protein + fa1coa,Iso-C14:0 CoA Isotetradecanoyl-CoA | cytoplasm | 2.3.1.180 | 390333.10.peg.846 | -
IVCOATA: 3-methylbutanoyl-CoA[acyl-carrier-protein] transferase | acyl carrier protein + Isovaleryl-CoA ⇌ 3-methylbutanoyl-ACP,isovaleryl-ACP + Coenzyme A | cytoplasm | 2.3.1.180 | 390333.10.peg.846 | -
PMTCOATA: hexadecanoyl-ACP[acyl-carrier-protein] transferase | Coenzyme A + Palmitoyl-ACP (n-C16:0ACP) ⇌ acyl carrier protein + Palmitoyl-CoA (n-C16:0CoA) | cytoplasm | 2.3.1.180 | 390333.10.peg.846 | -
STCOATA: stearyl-ACP[acyl-carrier-protein] transferase | Coenzyme A + Octadecanoyl-ACP (n-C18:0ACP) ⇌ acyl carrier protein + Stearoyl-CoA (n-C18:0CoA) | cytoplasm | 2.3.1.180 | 390333.10.peg.846 | -
TDCOATA: tetradecanoyl-ACP[acyl-carrier-protein] transferase | Coenzyme A + Myristoyl-ACP (n-C14:0ACP) ⇌ acyl carrier protein + Tetradecanoyl-CoA (n-C14:0CoA) | cytoplasm | 2.3.1.180 | 390333.10.peg.846 | -
ACOAAGPAT140: myristoyl-1-acylglycerol-3-phosphate O-acyltransferase | 1-tetradecanoyl-sn-glycerol 3-phosphate + Tetradecanoyl-CoA (n-C14:0CoA) → Coenzyme A + 1,2-ditetradecanoyl-sn-glycerol 3-phosphate | cytoplasm | 2.3.1.51 | 390333.10.peg.1231 | -
DASYN140: CDP-diacylglycerol synthetase (n-C14:0) | CTP + proton + 1,2-ditetradecanoyl-sn-glycerol 3-phosphate → CDP-1,2-ditetradecanoylglycerol + Diphosphate | cytoplasm | 2.7.7.41 | 390333.10.peg.1224 | -
PGSA140: Phosphatidylglycerol synthase (n-C14:0) | CDP-1,2-ditetradecanoylglycerol + Glycerol 3-phosphate → CMP + proton + Phosphatidylglycerophosphate (ditetradecanoyl, n-C14:0) | cytoplasm | 2.7.8.5 | 390333.10.peg.553 | -
ACOAAGPAT180: stearoyl-1-acylglycerol-3-phosphate O-acyltransferase | 1-octadecanoyl-sn-glycerol 3-phosphate + Stearoyl-CoA (n-C18:0CoA) → Coenzyme A + 1,2-dioctadecanoyl-sn-glycerol 3-phosphate | cytoplasm | 2.3.1.51 | 390333.10.peg.1231 | -
DASYN180: CDP-diacylglycerol synthetase (n-C18:0) | CTP + proton + 1,2-dioctadecanoyl-sn-glycerol 3-phosphate → CDP-1,2-dioctadecanoylglycerol + Diphosphate | cytoplasm | 2.7.7.41 | 390333.10.peg.1224 | -
PGSA180: Phosphatidylglycerol synthase (n-C18:0) | CDP-1,2-dioctadecanoylglycerol + Glycerol 3-phosphate → CMP + proton + Phosphatidylglycerophosphate (dioctadecanoyl, n-C18:0) | cytoplasm | 2.7.8.5 | 390333.10.peg.553 | -
PGPP180: phosphatidylglycerol phosphate phosphatase (n-C18:0) | Water + Phosphatidylglycerophosphate (dioctadecanoyl, n-C18:0) → Phosphatidylglycerol (dioctadecanoyl, n-C18:0) + hydrogenphosphate | cytoplasm | 3.1.3.27 | - | -
CLPNS180: stearoyl-cardiolipin synthase | 2 Phosphatidylglycerol (dioctadecanoyl, n-C18:0) ⇌ cardiolipin (tetraoctadecanoyl, n-C18:0) + Glycerol | cytoplasm | 2.7.8.- | 390333.10.peg.158 | -
CLPNS140: myristoyl-cardiolipin synthase | 2 Phosphatidylglycerol (ditetradecanoyl, n-C14:0) ⇌ cardiolipin (tetratetradecanoyl, n-C14:0) + Glycerol | cytoplasm | 2.7.8.- | 390333.10.peg.158 | -
CLPNS160: palmitoyl-cardiolipin synthase | 2 Phosphatidylglycerol (dihexadecanoyl, n-C16:0) ⇌ cardiolipin (tetrahexadecanoyl, n-C16:0) + Glycerol | cytoplasm | 2.7.8.- | 390333.10.peg.158 | -
CLPNSAI15: anteisopentadecanoyl-cardiolipin synthase | 2 Phosphatidylglycerol (12-methyl-tetradecanoyl, anteiso-C15) ⇌ cardiolipin (12-methyl-tetradecanoyl, anteiso-C15) + Glycerol | cytoplasm | 2.7.8.- | 390333.10.peg.158 | -
CLPNSAI17: anteisoheptadecanoyl-cardiolipin synthase | 2 Phosphatidylglycerol (14-methyl-hexadecanoyl, anteiso-C17) ⇌ cardiolipin (14-methyl-hexadecanoyl, anteiso-C17) + Glycerol | cytoplasm | 2.7.8.- | 390333.10.peg.158 | -
CLPNSI14: isotetradecanoyl-cardiolipin synthase | 2 Phosphatidylglycerol (12-methyltridecanoyl, iso-C14) ⇌ cardiolipin (12-methyl-tridecanoyl, iso-C14) + Glycerol | cytoplasm | 2.7.8.- | 390333.10.peg.158 | -
CLPNSI15: isopentadecanoyl-cardiolipin synthase | 2 Phosphatidylglycerol (13-methyltetradecanoyl, iso-C15) ⇌ cardiolipin (13-methyl-tetradecanoyl, iso-C15) + Glycerol | cytoplasm | 2.7.8.- | 390333.10.peg.158 | -
CLPNSI16: isohexadecanoyl-cardiolipin synthase | 2 Phosphatidylglycerol (14-methylpentadecanoyl, iso-C16) ⇌ cardiolipin (14-methyl-pentadecanoyl, iso-C16) + Glycerol | cytoplasm | 2.7.8.- | 390333.10.peg.158 | -
CLPNSI17: isoheptadecanoyl-cardiolipin synthase | 2 Phosphatidylglycerol (15-methyl-hexadecanoyl, iso-C17) ⇌ cardiolipin (15-methyl-hexadecanoyl, iso-C17) + Glycerol | cytoplasm | 2.7.8.- | 390333.10.peg.158 | -
GLYK: Glycerol Kinase | ATP + Glycerol → ADP + Glycerol 3-phosphate + proton | cytoplasm | 2.7.1.30 | 390333.10.peg.1896 or 390333.10.peg.1895 or 390333.10.peg.1897 | -
G3PAT120: glycerol-3-phosphate acyltransferase (C12:0) | Dodecanoyl-ACP (n-C12:0ACP) + Glycerol 3-phosphate → 1-acyl-sn-glycerol 3-phosphate(2-) + acyl carrier protein | cytoplasm | 2.3.1.15 | 390333.10.peg.912 and 390333.10.peg.1273 | -
AGPAT120: 1-tetradecanoyl-sn-glycerol 3-phosphate O-acyltransferase (n-C12:0) | 1-acyl-sn-glycerol 3-phosphate(2-) + Dodecanoyl-ACP (n-C12:0ACP) → acyl carrier protein + 1,2-didodecanoyl-sn-glycerol 3-phosphate | cytoplasm | 2.3.1.51 | 390333.10.peg.1231 | -
DASYN120: CDP-diacylglycerol synthetase (n-C12:0) | CTP + proton + 1,2-didodecanoyl-sn-glycerol 3-phosphate → CDP-1,2-didodecanoylglycerol + Diphosphate | cytoplasm | 2.7.7.41 | 390333.10.peg.1224 | -
PGSA120: Phosphatidylglycerol synthase (n-C12:0) | CDP-1,2-didodecanoylglycerol + Glycerol 3-phosphate → CMP + proton + Phosphatidylglycerophosphate (didodecanoyl, n-C12:0) | cytoplasm | 2.7.8.5 | 390333.10.peg.553 | -
G3PAT140: glycerol-3-phosphate acyltransferase (C14:0) | Glycerol 3-phosphate + Myristoyl-ACP (n-C14:0ACP) → 1-tetradecanoyl-sn-glycerol 3-phosphate + acyl carrier protein | cytoplasm | 2.3.1.15 | 390333.10.peg.912 and 390333.10.peg.1273 | -
AGPAT140: 1-tetradecanoyl-sn-glycerol 3-phosphate O-acyltransferase (n-C14:0) | 1-tetradecanoyl-sn-glycerol 3-phosphate + Myristoyl-ACP (n-C14:0ACP) → acyl carrier protein + 1,2-ditetradecanoyl-sn-glycerol 3-phosphate | cytoplasm | 2.3.1.51 | 390333.10.peg.1231 | -
G3PAT141: glycerol-3-phosphate acyltransferase (C14:1) | Glycerol 3-phosphate + cis-tetradec-7-enoyl-[acyl-carrier protein] (n-C14:1) → 1-tetradec-7-enoyl-sn-glycerol 3-phosphate + acyl carrier protein | cytoplasm | 2.3.1.15 | 390333.10.peg.912 and 390333.10.peg.1273 | -
AGPAT141: 1-tetradec-7-enoyl-sn-glycerol 3-phosphate O-acyltransferase (n-C14:1) | 1-tetradec-7-enoyl-sn-glycerol 3-phosphate + cis-tetradec-7-enoyl-[acyl-carrier protein] (n-C14:1) → acyl carrier protein + 1,2-ditetradec-7-enoyl-sn-glycerol 3-phosphate | cytoplasm | 2.3.1.51 | 390333.10.peg.1231 | -
DASYN141: CDP-diacylglycerol synthetase (n-C14:1) | CTP + proton + 1,2-ditetradec-7-enoyl-sn-glycerol 3-phosphate → CDP-1,2-ditetradec-7-enoylglycerol + Diphosphate | cytoplasm | 2.7.7.41 | 390333.10.peg.1224 | -
PGSA141: Phosphatidylglycerol synthase (n-C14:1) | CDP-1,2-ditetradec-7-enoylglycerol + Glycerol 3-phosphate → CMP + proton + Phosphatidylglycerophosphate (ditetradec-7-enoyl, n-C14:1) | cytoplasm | 2.7.8.5 | 390333.10.peg.553 | -
G3PAT160: glycerol-3-phosphate acyltransferase (C16:0) | Glycerol 3-phosphate + Palmitoyl-ACP (n-C16:0ACP) → 1-hexadecanoyl-sn-glycerol 3-phosphate + acyl carrier protein | cytoplasm | 2.3.1.15 | 390333.10.peg.912 and 390333.10.peg.1273 | -
ACOAAGPAT160: palmitoyl-1-acylglycerol-3-phosphate O-acyltransferase | 1-hexadecanoyl-sn-glycerol 3-phosphate + Palmitoyl-CoA (n-C16:0CoA) → Coenzyme A + 1,2-dihexadecanoyl-sn-glycerol 3-phosphate | cytoplasm | 2.3.1.51 | 390333.10.peg.1231 | -
DASYN160: CDP-diacylglycerol synthetase (n-C16:0) | CTP + proton + 1,2-dihexadecanoyl-sn-glycerol 3-phosphate → CDP-1,2-dihexadecanoylglycerol + Diphosphate | cytoplasm | 2.7.7.41 | 390333.10.peg.1224 | -
PGSA160: Phosphatidylglycerol synthase (n-C16:0) | CDP-1,2-dihexadecanoylglycerol + Glycerol 3-phosphate → CMP + proton + Phosphatidylglycerophosphate (dihexadecanoyl, n-C16:0) | cytoplasm | 2.7.8.5 | 390333.10.peg.553 | -
AGPAT160: 1-hexadecanoyl-sn-glycerol 3-phosphate O-acyltransferase (n-C16:0) | 1-hexadecanoyl-sn-glycerol 3-phosphate + Palmitoyl-ACP (n-C16:0ACP) → acyl carrier protein + 1,2-dihexadecanoyl-sn-glycerol 3-phosphate | cytoplasm | 2.3.1.51 | 390333.10.peg.1231 | -
G3PAT161: glycerol-3-phosphate acyltransferase (C16:1) | Glycerol 3-phosphate + cis-hexadec-9-enoyl-[acyl-carrier protein] (n-C16:1) → 1-hexadec-9-enoyl-sn-glycerol 3-phosphate + acyl carrier protein | cytoplasm | 2.3.1.15 | 390333.10.peg.912 and 390333.10.peg.1273 | -
AGPAT161: 1-hexadec-7-enoyl-sn-glycerol 3-phosphate O-acyltransferase (n-C16:1) | 1-hexadec-9-enoyl-sn-glycerol 3-phosphate + cis-hexadec-9-enoyl-[acyl-carrier protein] (n-C16:1) → acyl carrier protein + 1,2-dihexadec-9-enoyl-sn-glycerol 3-phosphate | cytoplasm | 2.3.1.51 | 390333.10.peg.1231 | -
DASYN161: CDP-diacylglycerol synthetase (n-C16:1) | CTP + proton + 1,2-dihexadec-9-enoyl-sn-glycerol 3-phosphate → CDP-1,2-dihexadec-9-enoylglycerol + Diphosphate | cytoplasm | 2.7.7.41 | 390333.10.peg.1224 | -
PGSA161: Phosphatidylglycerol synthase (n-C16:1) | CDP-1,2-dihexadec-9-enoylglycerol + Glycerol 3-phosphate → CMP + proton + Phosphatidylglycerophosphate (dihexadec-9-enoyl, n-C16:1) | cytoplasm | 2.7.8.5 | 390333.10.peg.553 | -
G3PAT180: glycerol-3-phosphate acyltransferase (C18:0) | Glycerol 3-phosphate + Octadecanoyl-ACP (n-C18:0ACP) → 1-octadecanoyl-sn-glycerol 3-phosphate + acyl carrier protein | cytoplasm | 2.3.1.15 | 390333.10.peg.912 and 390333.10.peg.1273 | -
AGPAT180: 1-octadecanoyl-sn-glycerol 3-phosphate O-acyltransferase (n-C18:0) | 1-octadecanoyl-sn-glycerol 3-phosphate + Octadecanoyl-ACP (n-C18:0ACP) → acyl carrier protein + 1,2-dioctadecanoyl-sn-glycerol 3-phosphate | cytoplasm | 2.3.1.51 | 390333.10.peg.1231 | -
PAPA180: Phosphatidate phosphatase (n-C18:0) | Water + 1,2-dioctadecanoyl-sn-glycerol 3-phosphate → 1,2-Diacyl-sn-glycerol (dioctadecanoyl, n-C18:0) + hydrogenphosphate | cytoplasm | 3.1.3.4 | - | -
G3PAT181: glycerol-3-phosphate acyltransferase (C18:1) | Glycerol 3-phosphate + cis-octadec-11-enoyl-[acyl-carrier protein] (n-C18:1) → 1-octadec-11-enoyl-sn-glycerol 3-phosphate + acyl carrier protein | cytoplasm | 2.3.1.15 | 390333.10.peg.912 and 390333.10.peg.1273 | -
AGPAT181: 1-octadec-7-enoyl-sn-glycerol 3-phosphate O-acyltransferase (n-C18:1) | 1-octadec-11-enoyl-sn-glycerol 3-phosphate + cis-octadec-11-enoyl-[acyl-carrier protein] (n-C18:1) → acyl carrier protein + 1,2-dioctadec-11-enoyl-sn-glycerol 3-phosphate | cytoplasm | 2.3.1.51 | 390333.10.peg.1231 | -
DASYN181: CDP-diacylglycerol synthetase (n-C18:1) | CTP + proton + 1,2-dioctadec-11-enoyl-sn-glycerol 3-phosphate → CDP-1,2-dioctadec-11-enoylglycerol + Diphosphate | cytoplasm | 2.7.7.41 | 390333.10.peg.1224 | -
PGSA181: Phosphatidylglycerol synthase (n-C18:1) | CDP-1,2-dioctadec-11-enoylglycerol + Glycerol 3-phosphate → CMP + proton + Phosphatidylglycerophosphate (dioctadec-11-enoyl, n-C18:1) | cytoplasm | 2.7.8.5 | 390333.10.peg.553 | -
G3PATAI15: anteisopentadecanoyl-glycerol-3-phosphate O-acyltransferase | fa4coa,Anteiso-C15:0 CoA Anteisopentadecanoyl-CoA + Glycerol 3-phosphate + proton → 1-anteisopentadecanoyl-sn-glycerol 3-phosphate (12-methyl-tetradecanoyl, anteiso-C15) + Coenzyme A | cytoplasm | 2.3.1.15 | 390333.10.peg.912 and 390333.10.peg.1273 | -
ACOAAGPATAI15: anteisopentadecanoyl-1-acylglycerol-3-phosphate O-acyltransferase | 1-anteisopentadecanoyl-sn-glycerol 3-phosphate (12-methyl-tetradecanoyl, anteiso-C15) + fa4coa,Anteiso-C15:0 CoA Anteisopentadecanoyl-CoA → Coenzyme A + proton + 1,2-dianteisopentadecanoyl-sn-glycerol 3-phosphate (12-methyl-tetradecanoyl, anteiso-C15) | cytoplasm | 2.3.1.51 | 390333.10.peg.1231 | -
DASYNAI15: anteisopentadecanoyl-phosphatidate cytidylyltransferase | CTP + proton + 1,2-dianteisopentadecanoyl-sn-glycerol 3-phosphate (12-methyl-tetradecanoyl, anteiso-C15) → CDP-1,2-dianteisopentadecanoylglycerol (12-methyl-tetradecanoyl, anteiso-C15) + Diphosphate | cytoplasm | 2.7.7.41 | 390333.10.peg.1224 | -
PGSAAI15: anteisopentadecanoyl-CDPdiacylglycerolsn-glycerol-3-phosphate 3-phosphatidyltransferase | CDP-1,2-dianteisopentadecanoylglycerol (12-methyl-tetradecanoyl, anteiso-C15) + Glycerol 3-phosphate → CMP + proton + Phosphatidylglycerophosphate (12-methyl-tetradecanoyl, anteiso-C15) | cytoplasm | 2.7.8.5 | 390333.10.peg.553 | -
G3PATAI17: anteisoheptadecanoyl-glycerol-3-phosphate O-acyltransferase | fa12coa,Anteiso-C17:0 CoA Anteisoheptadecanoyl-CoA + Glycerol 3-phosphate → 1-anteisoheptadecanoyl-sn-glycerol 3-phosphate (14-methyl-hexadecanoyl, anteiso-C17) + Coenzyme A | cytoplasm | 2.3.1.15 | 390333.10.peg.912 and 390333.10.peg.1273 | -
ACOAAGPATAI17: anteisoheptadecanoyl-1-acylglycerol-3-phosphate O-acyltransferase | 1-anteisoheptadecanoyl-sn-glycerol 3-phosphate (14-methyl-hexadecanoyl, anteiso-C17) + fa12coa,Anteiso-C17:0 CoA Anteisoheptadecanoyl-CoA → Coenzyme A + 1,2-dianteisoheptadecanoyl-sn-glycerol 3-phosphate (14-methyl-hexadecanoyl, anteiso-C17) | cytoplasm | 2.3.1.51 | 390333.10.peg.1231 | -
DASYNAI17: anteisoheptadecanoyl-phosphatidate cytidylyltransferase | CTP + proton + 1,2-dianteisoheptadecanoyl-sn-glycerol 3-phosphate (14-methyl-hexadecanoyl, anteiso-C17) → CDP-1,2-dianteisoheptadecanoylglycerol (14-methyl-hexadecanoyl, anteiso-C17) + Diphosphate | cytoplasm | 2.7.7.41 | 390333.10.peg.1224 | -
PGSAAI17: anteisoheptadecanoyl-CDPdiacylglycerolsn-glycerol-3-phosphate 3-phosphatidyltransferase | CDP-1,2-dianteisoheptadecanoylglycerol (14-methyl-hexadecanoyl, anteiso-C17) + Glycerol 3-phosphate → CMP + proton + Phosphatidylglycerophosphate (14-methyl-hexadecanoyl, anteiso-C17) | cytoplasm | 2.7.8.5 | 390333.10.peg.553 | -
PGPPAI17: anteisoheptadecanoyl-Phosphatidylglycerophosphate phosphohydrolase | Water + Phosphatidylglycerophosphate (14-methyl-hexadecanoyl, anteiso-C17) → Phosphatidylglycerol (14-methyl-hexadecanoyl, anteiso-C17) + hydrogenphosphate | cytoplasm | 3.1.3.27 | - | -
PSSAAI17: anteisoheptadecanoyl-CDPdiacylglycerol-serine O-phosphatidyltransferase | CDP-1,2-dianteisoheptadecanoylglycerol (14-methyl-hexadecanoyl, anteiso-C17) + L-serine → CMP + proton + Phosphatidylserine (14-methyl-hexadecanoyl, anteiso-C17) | cytoplasm | 2.7.8.8 | - | -
PSDAI17: anteisoheptadecanoyl-phosphatidylserine decarboxylase | proton + Phosphatidylserine (14-methyl-hexadecanoyl, anteiso-C17) → Carbon dioxide + Phosphatidylethanolamine (14-methyl-hexadecanoyl, anteiso-C17) | cytoplasm | 4.1.1.65 | - | -
PAAI17P: anteisoheptadecanoyl-phosphatidic acid phosphatase | Water + 1,2-dianteisoheptadecanoyl-sn-glycerol 3-phosphate (14-methyl-hexadecanoyl, anteiso-C17) → 1,2-Dianteisoheptadecanoyl-sn-glycerol + hydrogenphosphate | cytoplasm | 3.1.3.4 | - | -
AIHDUDPMG: anteisoheptadecanoyl-UDP-glucosyltransferase (monoglucosyl) | 1,2-Dianteisoheptadecanoyl-sn-glycerol + UDPglucose ⇌ proton + Monoglucosyl-1,2 dianteisoheptadecanoylglycerol + UDP | cytoplasm | - | - | -
AIHDUPDG: anteisoheptadecanoyl-UDP-glucosyltransferase (diglucosyl) | Monoglucosyl-1,2 dianteisoheptadecanoylglycerol + UDPglucose ⇌ Diglucosyl-1,2 dianteisoheptadecanoylglycerol + proton + UDP | cytoplasm | - | - | -
G3PATI14: isotetradecanoyl-glycerol-3-phosphate O-acyltransferase | Glycerol 3-phosphate + proton + fa1coa,Iso-C14:0 CoA Isotetradecanoyl-CoA → 1-isotetradecanoyl-sn-glycerol 3-phosphate (12-methyl-tridecanoyl, iso-C14) + Coenzyme A | cytoplasm | 2.3.1.15 | 390333.10.peg.912 and 390333.10.peg.1273 | -
ACOAAGPATI14: isotetradecanoyl-1-acylglycerol-3-phosphate O-acyltransferase | 1-isotetradecanoyl-sn-glycerol 3-phosphate (12-methyl-tridecanoyl, iso-C14) + fa1coa,Iso-C14:0 CoA Isotetradecanoyl-CoA → Coenzyme A + proton + 1,2-diisotetradecanoyl-sn-glycerol 3-phosphate (12-methyl-tridecanoyl, iso-C14) | cytoplasm | 2.3.1.51 | 390333.10.peg.1231 | -
DASYNI14: isotetradecanoyl-phosphatidate cytidylyltransferase | CTP + proton + 1,2-diisotetradecanoyl-sn-glycerol 3-phosphate (12-methyl-tridecanoyl, iso-C14) → CDP-1,2-diisotetradecanoylglycerol (12-methyl-tridecanoyl, iso-C14) + Diphosphate | cytoplasm | 2.7.7.41 | 390333.10.peg.1224 | -
PGSAI14: isotetradecanoyl-CDPdiacylglycerolsn-glycerol-3-phosphate 3-phosphatidyltransferase | CDP-1,2-diisotetradecanoylglycerol (12-methyl-tridecanoyl, iso-C14) + Glycerol 3-phosphate → CMP + proton + Phosphatidylglycerophosphate (12-methyltridecanoyl, iso-C14) | cytoplasm | 2.7.8.5 | 390333.10.peg.553 | -
G3PATI15: isopentadecanoyl-glycerol-3-phosphate O-acyltransferase | Glycerol 3-phosphate + proton + fa3coa,Iso-C15:0 CoA Isopentadecanoyl-CoA → 1-isopentadecanoyl-sn-glycerol 3-phosphate (13-methyl-tetradecanoyl, iso-C15) + Coenzyme A | cytoplasm | 2.3.1.15 | 390333.10.peg.912 and 390333.10.peg.1273 | -
ACOAAGPATI15: isopentadecanoyl-1-acylglycerol-3-phosphate O-acyltransferase | 1-isopentadecanoyl-sn-glycerol 3-phosphate (13-methyl-tetradecanoyl, iso-C15) + fa3coa,Iso-C15:0 CoA Isopentadecanoyl-CoA → Coenzyme A + proton + 1,2-diisopentadecanoyl-sn-glycerol 3-phosphate (13-methyl-tetradecanoyl, iso-C15) | cytoplasm | 2.3.1.51 | 390333.10.peg.1231 | -
DASYNI15: isopentadecanoyl-phosphatidate cytidylyltransferase | CTP + proton + 1,2-diisopentadecanoyl-sn-glycerol 3-phosphate (13-methyl-tetradecanoyl, iso-C15) → CDP-1,2-diisopentadecanoylglycerol (13-methyl-tetradecanoyl, iso-C15) + Diphosphate | cytoplasm | 2.7.7.41 | 390333.10.peg.1224 | -
PGSAI15: isopentadecanoyl-CDPdiacylglycerolsn-glycerol-3-phosphate 3-phosphatidyltransferase | CDP-1,2-diisopentadecanoylglycerol (13-methyl-tetradecanoyl, iso-C15) + Glycerol 3-phosphate → CMP + proton + Phosphatidylglycerophosphate (13-methyltetradecanoyl, iso-C15) | cytoplasm | 2.7.8.5 | 390333.10.peg.553 | -
G3PATI16: isohexadecanoyl-glycerol-3-phosphate O-acyltransferase | Glycerol 3-phosphate + proton + fa6coa,Iso-C16:0 CoA Isohexadecanoyl-CoA → 1-isohexadecanoyl-sn-glycerol 3-phosphate (14-methyl-pentadecanoyl, iso-C16) + Coenzyme A | cytoplasm | 2.3.1.15 | 390333.10.peg.912 and 390333.10.peg.1273 | -
ACOAAGPATI16: isohexadecanoyl-1-acylglycerol-3-phosphate O-acyltransferase | 1-isohexadecanoyl-sn-glycerol 3-phosphate (14-methyl-pentadecanoyl, iso-C16) + fa6coa,Iso-C16:0 CoA Isohexadecanoyl-CoA → Coenzyme A + proton + 1,2-diisohexadecanoyl-sn-glycerol 3-phosphate (14-methyl-pentadecanoyl, iso-C16) | cytoplasm | 2.3.1.51 | 390333.10.peg.1231 | -
DASYNI16: isohexadecanoyl-phosphatidate cytidylyltransferase | CTP + proton + 1,2-diisohexadecanoyl-sn-glycerol 3-phosphate (14-methyl-pentadecanoyl, iso-C16) → CDP-1,2-diisohexadecanoylglycerol (14-methyl-pentadecanoyl, iso-C16) + Diphosphate | cytoplasm | 2.7.7.41 | 390333.10.peg.1224 | -
PGSAI16: isohexadecanoyl-CDPdiacylglycerolsn-glycerol-3-phosphate 3-phosphatidyltransferase | CDP-1,2-diisohexadecanoylglycerol (14-methyl-pentadecanoyl, iso-C16) + Glycerol 3-phosphate → CMP + proton + Phosphatidylglycerophosphate (14-methylpentadecanoyl, iso-C16) | cytoplasm | 2.7.8.5 | 390333.10.peg.553 | -
G3PATI17: isoheptadecanoyl-glycerol-3-phosphate O-acyltransferase | Glycerol 3-phosphate + fa11coa, Iso-C17:0 CoA Isoheptadecanoyl-CoA → 1-isoheptadecanoyl-sn-glycerol 3-phosphate (15-methyl-hexadecanoyl, iso-C17) + Coenzyme A | cytoplasm | 2.3.1.15 | 390333.10.peg.912 and 390333.10.peg.1273 | -
ACOAAGPATI17: isoheptadecanoyl-1-acylglycerol-3-phosphate O-acyltransferase | 1-isoheptadecanoyl-sn-glycerol 3-phosphate (15-methyl-hexadecanoyl, iso-C17) + fa11coa, Iso-C17:0 CoA Isoheptadecanoyl-CoA → Coenzyme A + 1,2-diisoheptadecanoyl-sn-glycerol 3-phosphate (15-methyl-hexadecanoyl, iso-C17) | cytoplasm | 2.3.1.51 | 390333.10.peg.1231 | -
DASYNI17: isoheptadecanoyl-phosphatidate cytidylyltransferase | CTP + proton + 1,2-diisoheptadecanoyl-sn-glycerol 3-phosphate (15-methyl-hexadecanoyl, iso-C17) → CDP-1,2-diisoheptadecanoylglycerol (15-methyl-hexadecanoyl, iso-C17) + Diphosphate | cytoplasm | 2.7.7.41 | 390333.10.peg.1224 | -
PGSAI17: isoheptadecanoyl-CDPdiacylglycerolsn-glycerol-3-phosphate 3-phosphatidyltransferase | CDP-1,2-diisoheptadecanoylglycerol (15-methyl-hexadecanoyl, iso-C17) + Glycerol 3-phosphate → CMP + proton + Phosphatidylglycerophosphate (15-methyl-hexadecanoyl, iso-C17) | cytoplasm | 2.7.8.5 | 390333.10.peg.553 | -
PGPPI17: isoheptadecanoyl-Phosphatidylglycerophosphate phosphohydrolase | Water + Phosphatidylglycerophosphate (15-methyl-hexadecanoyl, iso-C17) → Phosphatidylglycerol (15-methyl-hexadecanoyl, iso-C17) + hydrogenphosphate | cytoplasm | 3.1.3.27 | - | -
PSSAI17: isoheptadecanoyl-CDPdiacylglycerol-serine O-phosphatidyltransferase | CDP-1,2-diisoheptadecanoylglycerol (15-methyl-hexadecanoyl, iso-C17) + L-serine → CMP + proton + Phosphatidylserine (15-methyl-hexadecanoyl, iso-C17) | cytoplasm | 2.7.8.8 | - | -
PSDI17: isoheptadecanoyl-phosphatidylserine decarboxylase | proton + Phosphatidylserine (15-methyl-hexadecanoyl, iso-C17) → Carbon dioxide + Phosphatidylethanolamine (15-methyl-hexadecanoyl, iso-C17) | cytoplasm | 4.1.1.65 | - | -
PAI17P: isoheptadecanoyl-phosphatidic acid phosphatase | Water + 1,2-diisoheptadecanoyl-sn-glycerol 3-phosphate (15-methyl-hexadecanoyl, iso-C17) → 1,2-Diisoheptadecanoyl-sn-glycerol + hydrogenphosphate | cytoplasm | 3.1.3.4 | - | -
G3PCT: glycerol-3-phosphate cytidylyltransferase | CTP + Glycerol 3-phosphate + proton → CDPglycerol + Diphosphate | cytoplasm | 2.7.7.39 | 390333.10.peg.1745 | -
G3PD1: Glycerol-3-Phosphate Dehydrogenase (NAD) | Glycerol 3-phosphate + Nicotinamide adenine dinucleotide ⇌ Dihydroxyacetone phosphate + proton + Nicotinamide adenine dinucleotide - reduced | cytoplasm | 1.1.1.94 | 390333.10.peg.1767 or 390333.10.peg.567 | -
ALKP: Alkaline Phosphatase | Dihydroxyacetone phosphate + Water → glycerone + hydrogenphosphate | cytoplasm | 3.1.3.1 | 390333.10.peg.32 | -
G3PD2: glycerol-3-phosphate dehydrogenase (NADP) | Glycerol 3-phosphate + Nicotinamide adenine dinucleotide phosphate → Dihydroxyacetone phosphate + proton + Nicotinamide adenine dinucleotide phosphate - reduced | cytoplasm | 1.1.1.94 | 390333.10.peg.1767 or 390333.10.peg.567 | -
PSSA180: Phosphatidylserine syntase (n-C18:0) | CDP-1,2-dioctadecanoylglycerol + L-serine → CMP + proton + phosphatidylserine (dioctadecanoyl, n-C18:0) | cytoplasm | 2.7.8.8 | - | -
PSD180: Phosphatidylserine decarboxylase (n-C18:0) | proton + phosphatidylserine (dioctadecanoyl, n-C18:0) → Carbon dioxide + phosphatidylethanolamine (dioctadecanoyl, n-C18:0) | cytoplasm | 4.1.1.65 | - | -
APAT: apolipoprotein N acyl transferase | Acetyl-CoA + Water + 2,3,4,5-Tetrahydrodipicolinate ⇌ N Acetyl L 2 amino 6 oxopimelate + Coenzyme A | cytoplasm | 2.3.1.- | 390333.7.993.peg | -
GPDDA1: Glycerophosphodiester Phosphodiesterase (Glycerophosphocholine) | sn-Glycero-3-phosphocholine + Water → Choline + Glycerol 3-phosphate + proton | cytoplasm | 3.1.4.2, 3.1.4.46 | 390333.10.peg.1733 or 390333.10.peg.1735 | -
GPDDA2: Glycerophosphodiester phosphodiesterase (Glycerophosphoethanolamine) | sn-Glycero-3-phosphoethanolamine + Water → Ethanolamine + Glycerol 3-phosphate + proton | cytoplasm | 3.1.4.46 | 390333.10.peg.1733 or 390333.10.peg.1735 | -
GPDDA4: Glycerophosphodiester phosphodiesterase (Glycerophosphoglycerol) | Glycerophosphoglycerol + Water → Glycerol 3-phosphate + Glycerol + proton | cytoplasm | 3.1.4.46 | 390333.10.peg.1733 or 390333.10.peg.1735 | -

Genes: 390333.10.peg.846, 390333.10.peg.1231, 390333.10.peg.32, 390333.7.993.peg, 390333.10.peg.158, 390333.10.peg.1224, 390333.10.peg.912, 390333.10.peg.1273, 390333.10.peg.1745, 390333.10.peg.1767, 390333.10.peg.567, 390333.10.peg.1896, 390333.10.peg.1895, 390333.10.peg.1897, 390333.10.peg.1733, 390333.10.peg.1735, 390333.10.peg.553